bin_151 (hariszaf/microbetag): Reactions with no subsystem
Organism: an organism or community that the file does not name
214 reactions and 9 genes.

- 3'-Phosphoadenylylselenate + Reduced thioredoxin -> 2 H+ + Adenosine 3',5'-bisphosphate + Selenite + Oxidized thioredoxin in the cytosol. Phosphoadenylyl selenate reductase  thioredoxin, encoded by bin_151_peg_105.
- Ethanol + Pyrroloquinoline-quinone -> Acetaldehyde + Reduced pyrroloquinoline-quinone in the periplasm. Alcohol dehydrogenase  forward rxn  ethanol   acetaldehyde, no gene assigned.
- L-Asparagine + H2O -> L-Aspartate + H+ + Ammonia in the cytosol. L-asparaginase, encoded by bin_151_peg_1676.
- 0.000223 10-Formyltetrahydrofolate + 0.513689 L-Alanine + 0.000223 S-Adenosyl-L-methionine + 0.295792 L-Arginine + 0.241055 L-Asparagine + 0.241055 L-Aspartate + 54.1248 ATP + 0.005205 Calcium + 0.005205 Chloride + 0.000576 CoA + 0.0001 Co2+ + 0.133508 CTP + 0.000709 Copper + 0.09158 L-Cysteine + 0.026166 DATP + 0.027017 DCTP + 0.027017 DGTP + 0.026166 DTTP + 0.000223 FAD + 0.006715 Fe2+ + 0.007808 Iron (Fe3+) + 0.26316 L-Glutamine + 0.26316 L-Glutamate + 0.612638 Glycine + 0.215096 GTP + 48.6015 H2O + 0.094738 L-Histidine + 0.290529 L-Isoleucine + 0.195193 Potassium + 0.450531 L-Leucine + 0.343161 L-Lysine + 0.153686 L-Methionine + 0.008675 Magnesium + 0.000223 5,10-Methylenetetrahydrofolate + 0.000691 Manganese + 0.0001 Menaquinol 8 + 0.001831 NAD+ + 0.000447 NADP+ + 0.185265 L-Phenylalanine + 0.221055 L-Proline + 0.000223 Pyridoxal 5'-phosphate + 0.000223 Riboflavin C17H20N4O6 + 0.215792 L-Serine + 0.004338 Sulfate + 0.000223 5,6,7,8-Tetrahydrofolate + 0.000223 Thiamine diphosphate + 0.253687 L-Threonine + 0.056843 L-Tryptophan + 0.137896 L-Tyrosine + 0.1 Undecaprenyl-diphospho-N-acetylmuramoyl-(N-acetylglucosamine)-L-ala-D-glu-meso-2,6-diaminopimeloyl-D-ala-D-ala + 0.144104 UTP + 0.423162 L-Valine + 0.000341 Zinc -> 53.95 ADP + 53.95 H+ + 53.9457 Phosphate + 0.773903 Diphosphate in the cytosol. Biomass reaction, no gene assigned.
- ATP + Ammonia + UTP -> ADP + CTP + H+ + Phosphate in the cytosol. CTP synthase (NH3), encoded by bin_151_peg_109.
- 1,4-Dihydroxy-2-naphthoate + NAD+ + All-trans-Octaprenyl diphosphate -> 2-Demethylmenaquinone 8 + CO2 + NADH + Diphosphate in the cytosol. 1 4 dihydroxy 2 naphthoate octaprenyltransferase, encoded by bin_151_peg_1881.
- ATP + L-Glutamate + Ammonia -> ADP + L-Glutamine + Phosphate in the cytosol. Glutamine synthetase, encoded by bin_151_peg_813.
- L-Glutamate + H2O + NADP+ <-> 2-Oxoglutarate + 2 H+ + NADPH + Ammonia in the cytosol. Glutamate dehydrogenase (NADP), encoded by bin_151_peg_609.
- H2O + 4 Porphobilinogen -> 4 H+ + Hydroxymethylbilane + 4 Ammonia in the cytosol. Hydroxymethylbilane synthase, no gene assigned.
- Hydrogen peroxide + H+ + NADH -> 2 H2O + NAD+ in the cytosol. NADH peroxidase (EC 1.11.1.1), encoded by bin_151_peg_1829. Rhea 18509, 18510; KEGG R00090; MetaNetX MNXR101879.
- H+ + NADH + O2 -> Hydrogen peroxide + NAD+ in the cytosol. NADH oxidase (EC 1.6.3.1, 1.6.3.3), encoded by bin_151_peg_1174 or bin_151_peg_2228. Rhea 11264, 11265; KEGG R07171; MetaNetX MNXR102010.
- 2',3'-Cyclic AMP <-> in the extracellular space. 2',3'-Cyclic AMP exchange, no gene assigned.
- 2',3'-Cyclic CMP <-> in the extracellular space. 2',3'-Cyclic CMP exchange, no gene assigned.
- 2',3'-Cyclic GMP <-> in the extracellular space. 2',3'-Cyclic GMP exchange, no gene assigned.
- 2',3'-Cyclic UMP <-> in the extracellular space. 2',3'-Cyclic UMP exchange, no gene assigned.
- Meso-2,6-Diaminoheptanedioate <-> in the extracellular space. Meso-2,6-Diaminoheptanedioate exchange, no gene assigned.
- N 2 methyl 3 5 dinitrophenyl 4 methyl 3 5 dinitroaniline <-> in the extracellular space. N  2 methyl 3 5 dinitrophenyl  4 methyl 3 5 dinitroaniline exchange, no gene assigned.
- N N bis 3 5 dinitrotolyl amine <-> in the extracellular space. N N bis 3 5 dinitrotolyl  amine exchange, no gene assigned.
- 3 AMP <-> in the extracellular space. 3'-AMP exchange, no gene assigned.
- 3 CMP <-> in the extracellular space. 3'-cmp exchange, no gene assigned.
- 3 UMP <-> in the extracellular space. 3'-UMP exchange, no gene assigned.
- 4-Aminobenzoate <-> in the extracellular space. 4 Aminobenzoate exchange, no gene assigned.
- 4-Hydroxyphenylacetate <-> in the extracellular space. 4 hydroxyphenylacetate exchange, no gene assigned.
- 5'-deoxyribose <-> in the extracellular space. EX_5drib_e, no gene assigned.
- 5-Methylcytosine <-> in the extracellular space. 5 Methylcytosine exchange, no gene assigned.
- 5-Methylthio-5-deoxy-D-ribulose 1-phosphate <-> in the extracellular space. EX_5mdru1p_e, no gene assigned.
- 5-Methylthio-D-ribose <-> in the extracellular space. 5-Methylthio-D-ribose exchange, no gene assigned.
- L-alanine-L-glutamate <-> in the extracellular space. L-alanine-L-glutamate exchange, no gene assigned.
- L-Cysteate <-> in the extracellular space. L-Cysteate exchange, no gene assigned.
- 4-aminobenzoate-glutamate <-> in the extracellular space. EX_abg4_e, no gene assigned.
- Acetoacetate <-> in the extracellular space. Acetoacetate exchange, no gene assigned.
- Acetaldehyde <-> in the extracellular space. Acetaldehyde exchange, no gene assigned.
- N-Acetyl-D-glucosamine <-> in the extracellular space. N-Acetyl-D-glucosamine exchange, no gene assigned.
- N-Acetyl-D-mannosamine <-> in the extracellular space. N-Acetyl-D-mannosamine exchange, no gene assigned.
- Cis-Aconitate <-> in the extracellular space. Cisaconitate exchange, no gene assigned.
- R Acetoin <-> in the extracellular space. EX actn R LPAREN e RPAREN, no gene assigned.
- Adenine <-> in the extracellular space. Adenine exchange, no gene assigned.
- Adenosine <-> in the extracellular space. Adenosine exchange, no gene assigned.
- Ala L asp L <-> in the extracellular space. Ala L asp L exchange, no gene assigned.
- Ala L glu L <-> in the extracellular space. Ala L glu L exchange, no gene assigned.
- Ala-L-Thr-L <-> in the extracellular space. EX_ala_L_thr__L_e, no gene assigned.
- D-Alanine <-> in the extracellular space. D-Alanine exchange, no gene assigned.
- L-Alanine <-> in the extracellular space. L-Alanine exchange, no gene assigned.
- Ala-Gln <-> in the extracellular space. Ala-gln exchange, no gene assigned.
- Ala-His <-> in the extracellular space. Ala-His exchange, no gene assigned.
- Ala-Leu <-> in the extracellular space. Ala-leu exchange, no gene assigned.
- D-Alanyl-D-alanine <-> in the extracellular space. D-Alanyl-D-alanine exchange, no gene assigned.
- L-alanylglycine <-> in the extracellular space. L-alanylglycine exchange, no gene assigned.
- N-Acetyl-D-glucosamine(anhydrous)N-Acetylmuramic acid <-> in the extracellular space. N-Acetyl-D-glucosamine(anhydrous)N-Acetylmuramic acid exchange, no gene assigned.
- L-Arginine <-> in the extracellular space. L-Arginine exchange, no gene assigned.
- L-Asparagine <-> in the extracellular space. L-Asparagine exchange, no gene assigned.
- L-Aspartate <-> in the extracellular space. L-Aspartate exchange, no gene assigned.
- Beta alanylL alanine <-> in the extracellular space. Beta alanyl L alanine exchange, no gene assigned.
- Beta alanyl beta alanine <-> in the extracellular space. Beta alanyl beta alanine exchange, no gene assigned.
- Beta alanylL glycine <-> in the extracellular space. Beta alanyl L glycine exchange, no gene assigned.
- Beta alanylL leucine <-> in the extracellular space. Beta alanyl L leucine exchange, no gene assigned.
- Beta Alaninamide <-> in the extracellular space. Beta Alaninamide exchange, no gene assigned.
- Biotin <-> in the extracellular space. Biotin exchange, no gene assigned.
- Butyrate (n-C4:0) <-> in the extracellular space. Butyrate (n-C4:0) exchange, no gene assigned.
- Calcium <-> in the extracellular space. Calcium exchange (EC 3.6.3.8), no gene assigned.
- L-Carnosine <-> in the extracellular space. Exchange reaction for carnosine, no gene assigned.
- Cellulose (n=4 repeating units) <-> in the extracellular space. Cellulose (n=4 repeating units) exchange, no gene assigned.
- Cellulose (n=6 repeating units) <-> in the extracellular space. Cellulose (n=6 repeating units) exchange, no gene assigned.
- Cellobiose <-> in the extracellular space. Cellobiose exchange, no gene assigned.
- Cys Gly <-> in the extracellular space. Cys-Gly exchange, no gene assigned.
- Methanethiol <-> in the extracellular space. EX ch4s LPAREN e RPAREN, no gene assigned.
- Choline <-> in the extracellular space. Choline exchange, no gene assigned.
- Choline sulfate <-> in the extracellular space. EX chols LPAREN e RPAREN, no gene assigned.
- Chorismate <-> in the extracellular space. Chorismate exchange, no gene assigned.
- Citrate <-> in the extracellular space. Citrate exchange, no gene assigned.
- Chloride <-> in the extracellular space. Chloride exchange, no gene assigned.
- CO2 <-> in the extracellular space. CO2 exchange, no gene assigned.
- CoA <-> in the extracellular space. EX coa LPAREN e RPAREN, no gene assigned.
- Co2+ <-> in the extracellular space. Co2+ exchange, no gene assigned.
- L-Carnitine <-> in the extracellular space. L-Carnitine exchange, no gene assigned.
- Copper <-> in the extracellular space. Cu2+ exchange, no gene assigned.
- L-Cysteine <-> in the extracellular space. L-Cysteine exchange, no gene assigned.
- L-Cystathionine <-> in the extracellular space. L Cystine exchange, no gene assigned.
- Cytidine <-> in the extracellular space. Cytidine exchange, no gene assigned.
- 2,3-dihydroxybenzoate <-> in the extracellular space. EX_d23hb_e, no gene assigned.
- Dextrin <-> in the extracellular space. Dextrin exchange, no gene assigned.
- Diacetyl <-> in the extracellular space. Diacetyl exchange, no gene assigned.
- Deoxyribose <-> in the extracellular space. Deoxy D Ribose exchange, no gene assigned.
- DTMP <-> in the extracellular space. DTMP exchange, no gene assigned.
- Ethanol <-> in the extracellular space. Ethanol exchange, no gene assigned.
- Fe2+ <-> in the extracellular space. Fe2+ exchange, no gene assigned.
- Iron (Fe3+) <-> in the extracellular space. Fe3+ exchange, no gene assigned.
- Fe(III)dicitrate <-> in the extracellular space. Fe(III)dicitrate exchange, no gene assigned.
- Ferrypyoverdine P putida KT2440 specific <-> in the extracellular space. Ferrypyoverdine  P putida KT2440 specific  exchange, no gene assigned.
- Folate <-> in the extracellular space. EX fol LPAREN e RPAREN, no gene assigned.
- Formate <-> in the extracellular space. Formate exchange, no gene assigned.
- L-fuculose <-> in the extracellular space. EX_fuc_e, no gene assigned.
- Fumarate <-> in the extracellular space. Fumarate exchange, no gene assigned.
- Sn-Glycero-3-phosphoethanolamine <-> in the extracellular space. Sn-Glycero-3-phosphoethanolamine exchange, no gene assigned.
- D-Galactose <-> in the extracellular space. D-Galactose exchange, no gene assigned.
- Glycolaldehyde <-> in the extracellular space. Glycolaldehyde exchange, no gene assigned.
- D-Glucose <-> in the extracellular space. D-Glucose exchange, no gene assigned.
- D-Glucarate <-> in the extracellular space. D-Glucarate exchange, no gene assigned.
- D-Glucuronate <-> in the extracellular space. D-Glucuronate exchange, no gene assigned.
- L-Glutamine <-> in the extracellular space. L-Glutamine exchange, no gene assigned.
- L-Glutamate <-> in the extracellular space. L-Glutamate exchange, no gene assigned.
- Gly asn L <-> in the extracellular space. Gly asn L exchange, no gene assigned.
- Gly asp L <-> in the extracellular space. Gly asp L exchange, no gene assigned.
- Gly-Cys <-> in the extracellular space. Gly-cys exchange, no gene assigned.
- Glycine <-> in the extracellular space. Glycine exchange, no gene assigned.
- Gly-Gln <-> in the extracellular space. EX_gly_gln_e, no gene assigned.
- Gly glu L <-> in the extracellular space. Gly glu L exchange, no gene assigned.
- Gly-Leu <-> in the extracellular space. EX_gly_leu_e, no gene assigned.
- Gly-Met <-> in the extracellular space. Gly-met exchange, no gene assigned.
- Gly-Phe <-> in the extracellular space. Gly-Phe exchange, no gene assigned.
- Gly pro L C7H12N2O3 <-> in the extracellular space. Gly pro L exchange, no gene assigned.
- Gly-Tyr <-> in the extracellular space. Gly-tyr exchange, no gene assigned.
- Glycine betaine <-> in the extracellular space. Glycine betaine exchange, no gene assigned.
- Glycerol 3-phosphate <-> in the extracellular space. Glycerol 3-phosphate exchange, no gene assigned.
- Glycolate <-> in the extracellular space. Glycolate exchange, no gene assigned.
- Glycine-glycine-glutamine tripeptide <-> in the extracellular space. EX_glyglygln_e, no gene assigned.
- GMP <-> in the extracellular space. GMP exchange, no gene assigned.
- Guanosine <-> in the extracellular space. Guanosine exchange, no gene assigned.
- Reduced glutathione <-> in the extracellular space. Reduced glutathione exchange, no gene assigned.
- Guanine <-> in the extracellular space. Guanine exchange, no gene assigned.
- Hydrogen <-> in the extracellular space. H2 exchange, no gene assigned.
- H2O <-> in the extracellular space. H2O exchange, no gene assigned.
- Hydrogen sulfide <-> in the extracellular space. Hydrogen sulfide exchange, no gene assigned.
- H+ <-> in the extracellular space. H+ exchange, no gene assigned.
- Hydroxylamine <-> in the extracellular space. EX_ham_e, no gene assigned.
- Bicarbonate <-> in the extracellular space. EX hco3 LPAREN e RPAREN, no gene assigned.
- L-Histidine <-> in the extracellular space. L-Histidine exchange, no gene assigned.
- L-Homoserine <-> in the extracellular space. L-Homoserine exchange, no gene assigned.
- Hexanoate (n-C6:0) <-> in the extracellular space. Hexanoate (n-C6:0) exchange, no gene assigned.
- Hypoxanthine <-> in the extracellular space. Hypoxanthine exchange, no gene assigned.
- Isocitrate <-> in the extracellular space. Isocitrate exchange, no gene assigned.
- L-Isoleucine <-> in the extracellular space. L-Isoleucine exchange, no gene assigned.
- Isobutyric acid <-> in the extracellular space. EX_isobuta_e, no gene assigned.
- Iron bound extracellular staphyloferrin A <-> in the extracellular space. EX_istfrnA_e, no gene assigned.
- Iron bound extracellular staphyloferrin B <-> in the extracellular space. EX_istfrnB_e, no gene assigned.
- Potassium <-> in the extracellular space. K+ exchange, no gene assigned.
- D-Lactate <-> in the extracellular space. D-lactate exchange, no gene assigned.
- L-Lactate <-> in the extracellular space. L-Lactate exchange, no gene assigned.
- L-Leucine <-> in the extracellular space. L-Leucine exchange, no gene assigned.
- Lipoate <-> in the extracellular space. Lipoate exchange, no gene assigned.
- L-Lysine <-> in the extracellular space. L-Lysine exchange, no gene assigned.
- Lysine-glutamine-glycine tripeptide <-> in the extracellular space. EX_lysglugly_e, no gene assigned.
- L-Malate <-> in the extracellular space. L-Malate exchange, no gene assigned.
- Maltose <-> in the extracellular space. Maltose exchange, no gene assigned.
- Maltoheptaose <-> in the extracellular space. EX malthp LPAREN e RPAREN, no gene assigned.
- Maltohexaose <-> in the extracellular space. Maltohexaose exchange, no gene assigned.
- Maltotriose <-> in the extracellular space. Maltotriose exchange, no gene assigned.
- Maltotetraose <-> in the extracellular space. Maltotetraose exchange, no gene assigned.
- Mannobiose (beta-1,4) <-> in the extracellular space. Mannobiose (beta-1,4) exchange, no gene assigned.
- Mannotriose (beta-1,4) <-> in the extracellular space. Mannotriose (beta-1,4) exchange, no gene assigned.
- Mannotetraose <-> in the extracellular space. Mannotetraose exchange, no gene assigned.
- Melibiose <-> in the extracellular space. Melibiose exchange, no gene assigned.
- Methanol <-> in the extracellular space. Methanol exchange, no gene assigned.
- Met L ala L C8H16N2O3S <-> in the extracellular space. Met L ala L exchange, no gene assigned.
- D-Methionine <-> in the extracellular space. D-Methionine exchange, no gene assigned.
- L-Methionine <-> in the extracellular space. L-Methionine exchange, no gene assigned.
- L methionine R oxide <-> in the extracellular space. L methionine R oxide exchange, no gene assigned.
- L Methionine S oxide <-> in the extracellular space. L Methionine S oxide exchange, no gene assigned.
- Magnesium <-> in the extracellular space. Mg exchange, no gene assigned.
- Manganese <-> in the extracellular space. Mn2+ exchange, no gene assigned.
- Molybdate <-> in the extracellular space. Molybdate exchange, no gene assigned.
- Methanesulfonate <-> in the extracellular space. Methanesulfonate exchange, no gene assigned.
- Ammonium <-> in the extracellular space. Ammonia exchange, no gene assigned.
- NMN <-> in the extracellular space. NMN exchange, no gene assigned.
- Nitrate <-> in the extracellular space. Nitrate exchange, no gene assigned.
- O2 <-> in the extracellular space. O2 exchange, no gene assigned.
- Octadecenoate (n-C18:1) <-> in the extracellular space. Octadecenoate (n-C18:1) exchange, no gene assigned.
- Ornithine <-> in the extracellular space. Ornithine exchange, no gene assigned.
- L-Phenylalanine <-> in the extracellular space. L-Phenylalanine exchange, no gene assigned.
- Protoheme <-> in the extracellular space. Protoheme exchange, no gene assigned.
- Phosphate <-> in the extracellular space. Phosphate exchange, no gene assigned.
- (R)-Pantothenate <-> in the extracellular space. (R)-Pantothenate exchange, no gene assigned.
- Propionate (n-C3:0) <-> in the extracellular space. Propionate exchange, no gene assigned.
- Propanoyl phosphate <-> in the extracellular space. Propanoyl phosphate exchange, no gene assigned.
- Diphosphate <-> in the extracellular space. Diphosphate exchange, no gene assigned.
- L-Proline <-> in the extracellular space. L-Proline exchange, no gene assigned.
- Proline-histidine-glutamine tripeptide <-> in the extracellular space. EX_prohisglu_e, no gene assigned.
- Putrescine <-> in the extracellular space. Putrescine exchange, no gene assigned.
- Pyoverdine P putida specific <-> in the extracellular space. Pyoverdine  P putida specific  exchange, no gene assigned.
- Quinate <-> in the extracellular space. Quinate exchange, no gene assigned.
- Raffinose <-> in the extracellular space. Raffinose exchange, no gene assigned.
- D-Ribose <-> in the extracellular space. D-Ribose exchange, no gene assigned.
- Riboflavin C17H20N4O6 <-> in the extracellular space. Riboflavin exchange, no gene assigned.
- L-Rhamnose <-> in the extracellular space. L-Rhamnose exchange, no gene assigned.
- Selenate <-> in the extracellular space. Selenate exchange, no gene assigned.
- D-Serine <-> in the extracellular space. D-Serine exchange, no gene assigned.
- L-Serine <-> in the extracellular space. L-Serine exchange, no gene assigned.
- Serine-glutamine-glycine tripeptide <-> in the extracellular space. EX_serglugly_e, no gene assigned.
- Selenite <-> in the extracellular space. Selenite exchange, no gene assigned.
- Sulfate <-> in the extracellular space. Sulfate exchange, no gene assigned.
- Spermidine <-> in the extracellular space. Spermidine exchange, no gene assigned.
- Staphyloferrin A <-> in the extracellular space. EX_stfrnA_e, no gene assigned.
- Staphyloferrin B <-> in the extracellular space. EX_stfrnB_e, no gene assigned.
- Succinate <-> in the extracellular space. Succinate exchange, no gene assigned.
- Sucrose <-> in the extracellular space. Sucrose exchange, no gene assigned.
- Taurine <-> in the extracellular space. Taurine exchange, no gene assigned.
- Thiamin <-> in the extracellular space. Thiamin exchange, no gene assigned.
- L-Threonine <-> in the extracellular space. L-Threonine exchange, no gene assigned.
- Trimethylamine <-> in the extracellular space. EX_tmam_e, no gene assigned.
- 2 4 6 Trinitrotoluene <-> in the extracellular space. 2 4 6 Trinitrotoluene exchange, no gene assigned.
- Trehalose <-> in the extracellular space. Trehalose exchange, no gene assigned.
- L-Tryptophan <-> in the extracellular space. L-Tryptophan exchange, no gene assigned.
- Thiosulfate <-> in the extracellular space. Thiosulfate exchange, no gene assigned.
- Trithionate <-> in the extracellular space. Trithionate Exchange, no gene assigned.
- L-Tyrosine <-> in the extracellular space. L-Tyrosine exchange, no gene assigned.
- UDP-N-acetyl-3-O-(1-carboxyvinyl)-D-glucosamine <-> in the extracellular space. EX_uaccg_e, no gene assigned.
- Undecaprenyl diphosphate <-> in the extracellular space. Undecaprenyl diphosphate exchange, no gene assigned.
- Undecaprenyl phosphate <-> in the extracellular space. Undecaprenyl phosphate exchange, no gene assigned.
- Uracil <-> in the extracellular space. Uracil exchange, no gene assigned.
- Uridine <-> in the extracellular space. Uridine exchange, no gene assigned.
- L-Valine <-> in the extracellular space. L-Valine exchange, no gene assigned.
- Xanthine <-> in the extracellular space. Xanthine exchange, no gene assigned.
- D-Xylose <-> in the extracellular space. D-Xylose exchange, no gene assigned.
- Zinc <-> in the extracellular space. Zinc exchange, no gene assigned.